Thiamine metabolism in Mycobacterium intracellulare ATCC 13950
Subsystem of KBase model GCF_000277125.1, a genome-scale metabolic model of Mycobacterium intracellulare ATCC 13950. It holds 6 reactions and 5 genes.
The model file names no subsystems; reactions are grouped by the subsystem or pathway that their identifiers have in BiGG, VMH, KEGG or MetaCyc, so a group may be only a fragment of its pathway.

1. ATP:4-amino-5-hydroxymethyl-2-methylpyrimidine 5-phosphotransferase (rxn02484_c0), EC 2.7.1.49
   ATP + Toxopyrimidine <-> ADP + H+ + 4-Amino-5-phosphomethyl-2-methylpyrimidine  (cytosol)
   Genes: thiD
   KEGG R03471

2. ATP:4-amino-2-methyl-5-phosphomethylpyrimidine phosphotransferase (rxn03108_c0), EC 2.7.4.7
   ATP + H+ + 4-Amino-5-phosphomethyl-2-methylpyrimidine <-> ADP + 4-Amino-2-methyl-5-diphosphomethylpyrimidine  (cytosol)
   Genes: thiD
   KEGG R04509

3. 2-methyl-4-amino-5-hydroxymethylpyrimidine-diphosphate:4-methyl-5-(2-phosphoethyl)-thiazole 2-methyl-4-aminopyridine-5-methenyltransferase (rxn02305_c0), EC 2.5.1.3
   4-Methyl-5--2-phosphoethyl-thiazole + 4-Amino-2-methyl-5-diphosphomethylpyrimidine <-> PPi + Thiamine phosphate  (cytosol)
   Genes: thiE
   KEGG R03223

4. ATP:thiamin-phosphate phosphotransferase (rxn00438_c0), EC 2.7.4.16
   ATP + H+ + Thiamine phosphate <-> ADP + TPP  (cytosol)
   Genes: OCU_RS42710
   KEGG R00617

5. glycine oxidase (rxn07295_c0), EC 1.4.3.19
   Glycine -> 3 H+ + Iminoglycine  (cytosol)
   Genes: thiO
   KEGG R07463

6. 1-Deoxy-D-xylulose-5-phosphate pyruvate-lyase (carboxylating) (rxn03909_c0), EC 2.2.1.7
   Pyruvate + H+ + Glyceraldehyde3-phosphate -> CO2 + 1-deoxy-D-xylulose5-phosphate  (cytosol)
   Genes: dxs
   KEGG R05636

Genes: thiE, thiD, thiO, dxs, OCU_RS42710